A KEGG organism pathway
Organism: Cedecea neteri ND14a (Prokaryotes > Bacteria > Enterobacteria > Cedecea) (part 2 of 10)
Genes are placed on KEGG's reference pathway by orthology. The organism may not use every step.

Reaction sequence 6:
2) D-Glucono-1,5-lactone 6-phosphate <=> 6-Phospho-D-gluconate. D-Glucono-1,5-lactone 6-phosphate + H2O <=> 6-Phospho-D-gluconate (R02035, EC 3.1.1.31). Catalysed by 6-phosphogluconolactonase: LH86_07345, LH86_11295.
3) 6-Phospho-D-gluconate <=> D-Ribulose 5-phosphate. 6-Phospho-D-gluconate + NADP+ <=> D-Ribulose 5-phosphate + CO2 + NADPH + H+ (R01528, EC 1.1.1.44). Catalysed by 6-phosphogluconate dehydrogenase: LH86_19185. Alternatively: 6-Phospho-D-gluconate + NAD+ <=> D-Ribulose 5-phosphate + CO2 + NADH + H+ (R10221, EC 1.1.1.343). Catalysed by 6-phosphogluconate dehydrogenase: LH86_19185.
4) D-Ribulose 5-phosphate <=> D-Xylulose 5-phosphate (R01529, EC 5.1.3.1). Catalysed by ribulose-phosphate 3-epimerase: LH86_03680.
5) From the product of step 3: D-Ribulose 5-phosphate <=> D-Ribose 5-phosphate. D-Ribose 5-phosphate <=> D-Ribulose 5-phosphate (R01056, EC 5.3.1.6). Catalysed by ribose 5-phosphate isomerase A: LH86_01740; ribose 5-phosphate isomerase B: LH86_06920.
6) D-Ribose 5-phosphate + D-Xylulose 5-phosphate <=> Sedoheptulose 7-phosphate + D-Glyceraldehyde 3-phosphate. Sedoheptulose 7-phosphate + D-Glyceraldehyde 3-phosphate <=> D-Ribose 5-phosphate + D-Xylulose 5-phosphate (R01641, EC 2.2.1.1). Catalysed by transketolase: LH86_01805, LH86_20250, LH86_20255, LH86_20920.
7) Sedoheptulose 7-phosphate + D-Glyceraldehyde 3-phosphate <=> D-Erythrose 4-phosphate + D-Fructose 6-phosphate (R08575, EC 2.2.1.2). Catalysed by transaldolase: LH86_08715, LH86_20915.
8) D-Erythrose 4-phosphate + D-Xylulose 5-phosphate <=> D-Fructose 6-phosphate + D-Glyceraldehyde 3-phosphate. D-Fructose 6-phosphate + D-Glyceraldehyde 3-phosphate <=> D-Erythrose 4-phosphate + D-Xylulose 5-phosphate (R01067, EC 2.2.1.1). Catalysed by transketolase: LH86_01805, LH86_20250, LH86_20255, LH86_20920.
9) D-Fructose 6-phosphate <=> alpha-D-Glucose 6-phosphate. alpha-D-Glucose 6-phosphate <=> D-Fructose 6-phosphate (R13199, EC 5.3.1.9). Catalysed by glucose-6-phosphate isomerase: pgi (LH86_06550).
10) alpha-D-Glucose 6-phosphate <=> beta-D-Glucose 6-phosphate (R02739, EC 5.1.3.15, 5.3.1.9). Catalysed by glucose-6-phosphate 1-epimerase: LH86_13575; glucose-6-phosphate isomerase: pgi.

Reaction sequence 7:
1) Pyruvate <=> (S)-2-Acetolactate. (S)-2-Acetolactate + CO2 <=> 2 Pyruvate (R00226, EC 2.2.1.6). Catalysed by acetolactate synthase I/II/III large subunit: LH86_05870, LH86_08940, LH86_10490, LH86_14790; acetolactate synthase I/III small subunit: ilvH (LH86_08945), LH86_10495; acetolactate synthase II small subunit: ilvM (LH86_05875).
2) (S)-2-Acetolactate <=> 3-Hydroxy-3-methyl-2-oxobutanoic acid (R05071, EC 1.1.1.86). Catalysed by ketol-acid reductoisomerase: LH86_05900.
3) 3-Hydroxy-3-methyl-2-oxobutanoic acid => (R)-2,3-Dihydroxy-3-methylbutanoate. (R)-2,3-Dihydroxy-3-methylbutanoate + NADP+ <=> 3-Hydroxy-3-methyl-2-oxobutanoic acid + NADPH + H+ (R04440, EC 1.1.1.86). Catalysed by ketol-acid reductoisomerase: LH86_05900.
  Alternative to steps 2-3: (S)-2-Acetolactate => (R)-2,3-Dihydroxy-3-methylbutanoate. (R)-2,3-Dihydroxy-3-methylbutanoate + NADP+ <=> (S)-2-Acetolactate + NADPH + H+ (R04439, EC 1.1.1.86). Catalysed by ketol-acid reductoisomerase: LH86_05900.
4) (R)-2,3-Dihydroxy-3-methylbutanoate <=> 3-Methyl-2-oxobutanoic acid. (R)-2,3-Dihydroxy-3-methylbutanoate <=> 3-Methyl-2-oxobutanoic acid + H2O (R04441, EC 4.2.1.9). Catalysed by dihydroxy-acid dehydratase: LH86_05885.
5) 3-Methyl-2-oxobutanoic acid <=> L-Valine. L-Valine + 2-Oxoglutarate <=> 3-Methyl-2-oxobutanoic acid + L-Glutamate (R01214, EC 2.6.1.42). Catalysed by branched-chain amino acid aminotransferase: LH86_05880.
6) New starting compound: 2-Oxobutanoate <=> (S)-2-Aceto-2-hydroxybutanoate. Pyruvate + 2-Oxobutanoate <=> (S)-2-Aceto-2-hydroxybutanoate + CO2 (R08648, EC 2.2.1.6). Catalysed by acetolactate synthase I/II/III large subunit: LH86_05870, LH86_08940, LH86_10490, LH86_14790; acetolactate synthase I/III small subunit: ilvH, LH86_10495; acetolactate synthase II small subunit: ilvM.
7) (S)-2-Aceto-2-hydroxybutanoate <=> (R)-3-Hydroxy-3-methyl-2-oxopentanoate (R05069, EC 1.1.1.86). Catalysed by ketol-acid reductoisomerase: LH86_05900.
8) (R)-3-Hydroxy-3-methyl-2-oxopentanoate => (R)-2,3-Dihydroxy-3-methylpentanoate. (R)-2,3-Dihydroxy-3-methylpentanoate + NADP+ <=> (R)-3-Hydroxy-3-methyl-2-oxopentanoate + NADPH + H+ (R05068, EC 1.1.1.86). Catalysed by ketol-acid reductoisomerase: LH86_05900.
9) (R)-2,3-Dihydroxy-3-methylpentanoate <=> (S)-3-Methyl-2-oxopentanoic acid. (R)-2,3-Dihydroxy-3-methylpentanoate <=> (S)-3-Methyl-2-oxopentanoic acid + H2O (R05070, EC 4.2.1.9). Catalysed by dihydroxy-acid dehydratase: LH86_05885.
10) (S)-3-Methyl-2-oxopentanoic acid <=> L-Isoleucine. L-Isoleucine + 2-Oxoglutarate <=> (S)-3-Methyl-2-oxopentanoic acid + L-Glutamate (R02199, EC 2.6.1.42). Catalysed by branched-chain amino acid aminotransferase: LH86_05880.

Reaction sequence 8:
1) L-Glutamate <=> L-Glutamyl-tRNA(Glu). tRNA(Glu) + L-Glutamate + ATP <=> L-Glutamyl-tRNA(Glu) + Diphosphate + AMP (R05578, EC 6.1.1.17). Catalysed by glutamyl-tRNA synthetase: gltX (LH86_20765).
2) L-Glutamyl-tRNA(Glu) <=> (S)-4-Amino-5-oxopentanoate. L-Glutamyl-tRNA(Glu) + NADPH + H+ <=> (S)-4-Amino-5-oxopentanoate + tRNA(Glu) + NADP+ (R04109, EC 1.2.1.70). Catalysed by glutamyl-tRNA reductase: hemA (LH86_17405).
3) (S)-4-Amino-5-oxopentanoate <=> 5-Aminolevulinate. 5-Aminolevulinate <=> (S)-4-Amino-5-oxopentanoate (R02272, EC 5.4.3.8). Catalysed by glutamate-1-semialdehyde 2,1-aminomutase: LH86_09265.
4) 5-Aminolevulinate <=> Porphobilinogen. 2 5-Aminolevulinate <=> Porphobilinogen + 2 H2O (R00036, EC 4.2.1.24). Catalysed by porphobilinogen synthase: LH86_06190.
5) Porphobilinogen <=> Hydroxymethylbilane. 4 Porphobilinogen + H2O <=> Hydroxymethylbilane + 4 Ammonia (R00084, EC 2.5.1.61). Catalysed by hydroxymethylbilane synthase: hemC (LH86_06040).
6) Hydroxymethylbilane <=> Uroporphyrinogen III. Hydroxymethylbilane <=> Uroporphyrinogen III + H2O (R03165, EC 4.2.1.75). Catalysed by uroporphyrinogen-III synthase: hemD (LH86_06035).
7) Uroporphyrinogen III <=> Coproporphyrinogen III. Uroporphyrinogen III <=> Coproporphyrinogen III + 4 CO2 (R03197, EC 4.1.1.37). Catalysed by uroporphyrinogen decarboxylase: hemE (LH86_06405).
8) Coproporphyrinogen III <=> Protoporphyrinogen IX. Coproporphyrinogen III + Oxygen <=> Protoporphyrinogen IX + 2 CO2 + 2 H2O (R03220, EC 1.3.3.3). Catalysed by coproporphyrinogen III oxidase: LH86_20905. Alternatively: Coproporphyrinogen III + 2 S-Adenosyl-L-methionine <=> Protoporphyrinogen IX + 2 CO2 + 2 L-Methionine + 2 5'-Deoxyadenosine (R06895, EC 1.3.98.3). Catalysed by oxygen-independent coproporphyrinogen III oxidase: LH86_05345, LH86_07460.
9) Protoporphyrinogen IX <=> Protoporphyrin. Protoporphyrinogen IX + 3 Quinone <=> Protoporphyrin + 3 Hydroquinone (R09489, EC 1.3.5.3). Catalysed by menaquinone-dependent protoporphyrinogen oxidase: hemG (LH86_06235).
10) Protoporphyrin <=> Heme. Protoporphyrin + Fe2+ <=> Heme + 2 H+ (R00310, EC 4.98.1.1). Catalysed by protoporphyrin/coproporphyrin ferrochelatase: LH86_21245.

Reaction sequence 9:
1) 5-Phospho-alpha-D-ribose 1-diphosphate <=> 1-(5-Phospho-D-ribosyl)-ATP. 1-(5-Phospho-D-ribosyl)-ATP + Diphosphate <=> ATP + 5-Phospho-alpha-D-ribose 1-diphosphate (R01071, EC 2.4.2.17). Catalysed by ATP phosphoribosyltransferase: hisG (LH86_19140).
2) 1-(5-Phospho-D-ribosyl)-ATP <=> Phosphoribosyl-AMP. 1-(5-Phospho-D-ribosyl)-ATP + H2O <=> Phosphoribosyl-AMP + Diphosphate (R04035, EC 3.6.1.31). Catalysed by phosphoribosyl-AMP cyclohydrolase / phosphoribosyl-ATP pyrophosphohydrolase: LH86_19175.
3) Phosphoribosyl-AMP <=> 5-(5-Phospho-D-ribosylaminoformimino)-1-(5-phosphoribosyl)-imidazole-4-carboxamide. Phosphoribosyl-AMP + H2O <=> 5-(5-Phospho-D-ribosylaminoformimino)-1-(5-phosphoribosyl)-imidazole-4-carboxamide (R04037, EC 3.5.4.19). Catalysed by phosphoribosyl-AMP cyclohydrolase / phosphoribosyl-ATP pyrophosphohydrolase: LH86_19175.
4) 5-(5-Phospho-D-ribosylaminoformimino)-1-(5-phosphoribosyl)-imidazole-4-carboxamide <=> N-(5'-Phospho-D-1'-ribulosylformimino)-5-amino-1-(5''-phospho-D-ribosyl)-4-imidazolecarboxamide (R04640, EC 5.3.1.16). Catalysed by phosphoribosylformimino-5-aminoimidazole carboxamide ribotide isomerase: LH86_19165.
5) N-(5'-Phospho-D-1'-ribulosylformimino)-5-amino-1-(5''-phospho-D-ribosyl)-4-imidazolecarboxamide <=> D-erythro-1-(Imidazol-4-yl)glycerol 3-phosphate. N-(5'-Phospho-D-1'-ribulosylformimino)-5-amino-1-(5''-phospho-D-ribosyl)-4-imidazolecarboxamide + L-Glutamine <=> D-erythro-1-(Imidazol-4-yl)glycerol 3-phosphate + 1-(5'-Phosphoribosyl)-5-amino-4-imidazolecarboxamide + L-Glutamate (R04558, EC 4.3.2.10). Catalysed by imidazole glycerol-phosphate synthase subunit HisF: LH86_19170; imidazole glycerol-phosphate synthase subunit HisH: hisH (LH86_19160).
6) D-erythro-1-(Imidazol-4-yl)glycerol 3-phosphate <=> 3-(Imidazol-4-yl)-2-oxopropyl phosphate. D-erythro-1-(Imidazol-4-yl)glycerol 3-phosphate <=> 3-(Imidazol-4-yl)-2-oxopropyl phosphate + H2O (R03457, EC 4.2.1.19). Catalysed by imidazoleglycerol-phosphate dehydratase / histidinol-phosphatase: LH86_19155.
7) 3-(Imidazol-4-yl)-2-oxopropyl phosphate <=> L-Histidinol phosphate. L-Histidinol phosphate + 2-Oxoglutarate <=> 3-(Imidazol-4-yl)-2-oxopropyl phosphate + L-Glutamate (R03243, EC 2.6.1.9). Catalysed by histidinol-phosphate aminotransferase: LH86_19150.
8) L-Histidinol phosphate <=> L-Histidinol. L-Histidinol phosphate + H2O <=> L-Histidinol + Orthophosphate (R03013, EC 3.1.3.15). Catalysed by imidazoleglycerol-phosphate dehydratase / histidinol-phosphatase: LH86_19155.
9) L-Histidinol <=> L-Histidinal. L-Histidinol + NAD+ <=> L-Histidinal + NADH + H+ (R03012, EC 1.1.1.23). Catalysed by histidinol dehydrogenase: hisD (LH86_19145).
10) L-Histidinal <=> L-Histidine. L-Histidinal + H2O + NAD+ <=> L-Histidine + NADH + H+ (R01163, EC 1.1.1.23). Catalysed by histidinol dehydrogenase: hisD.

Reaction sequence 10:
1) UDP-N-acetyl-alpha-D-glucosamine <=> UDP-3-O-(3-hydroxytetradecanoyl)-N-acetylglucosamine. (3R)-3-Hydroxytetradecanoyl-[acyl-carrier protein] + UDP-N-acetyl-alpha-D-glucosamine <=> Acyl-carrier protein + UDP-3-O-(3-hydroxytetradecanoyl)-N-acetylglucosamine (R04567, EC 2.3.1.129). Catalysed by UDP-N-acetylglucosamine acyltransferase: LH86_09385.
2) UDP-3-O-(3-hydroxytetradecanoyl)-N-acetylglucosamine <=> UDP-3-O-(3-hydroxytetradecanoyl)-D-glucosamine. UDP-3-O-(3-hydroxytetradecanoyl)-N-acetylglucosamine + H2O <=> UDP-3-O-(3-hydroxytetradecanoyl)-D-glucosamine + Acetate (R04587, EC 3.5.1.108). Catalysed by UDP-3-O-[3-hydroxymyristoyl] N-acetylglucosamine deacetylase: lpxC (LH86_09030).
3) UDP-3-O-(3-hydroxytetradecanoyl)-D-glucosamine <=> UDP-2,3-bis(3-hydroxytetradecanoyl)glucosamine. UDP-3-O-(3-hydroxytetradecanoyl)-D-glucosamine + (3R)-3-Hydroxytetradecanoyl-[acyl-carrier protein] <=> UDP-2,3-bis(3-hydroxytetradecanoyl)glucosamine + Acyl-carrier protein (R04550, EC 2.3.1.191). Catalysed by UDP-3-O-[3-hydroxymyristoyl] glucosamine N-acyltransferase: lpxD (LH86_09375).
4) UDP-2,3-bis(3-hydroxytetradecanoyl)glucosamine <=> Lipid X. UDP-2,3-bis(3-hydroxytetradecanoyl)glucosamine + H2O <=> UMP + Lipid X (R04549, EC 3.6.1.54). Catalysed by UDP-2,3-diacylglucosamine hydrolase: LH86_21090.
5) UDP-2,3-bis(3-hydroxytetradecanoyl)glucosamine + Lipid X <=> Lipid A disaccharide. UDP-2,3-bis(3-hydroxytetradecanoyl)glucosamine + Lipid X <=> UDP + Lipid A disaccharide (R04606, EC 2.4.1.182). Catalysed by lipid-A-disaccharide synthase: lpxB (LH86_09390).
6) Lipid A disaccharide <=> 2,3,2'3'-Tetrakis(3-hydroxytetradecanoyl)-D-glucosaminyl-1,6-beta-D-glucosamine 1,4'-bisphosphate. ATP + Lipid A disaccharide <=> ADP + 2,3,2'3'-Tetrakis(3-hydroxytetradecanoyl)-D-glucosaminyl-1,6-beta-D-glucosamine 1,4'-bisphosphate (R04657, EC 2.7.1.130). Catalysed by tetraacyldisaccharide 4'-kinase: lpxK (LH86_12185).
7) 2,3,2'3'-Tetrakis(3-hydroxytetradecanoyl)-D-glucosaminyl-1,6-beta-D-glucosamine 1,4'-bisphosphate <=> 3-Deoxy-D-manno-octulosonyl-lipid IV(A). 2,3,2'3'-Tetrakis(3-hydroxytetradecanoyl)-D-glucosaminyl-1,6-beta-D-glucosamine 1,4'-bisphosphate + CMP-3-deoxy-D-manno-octulosonate <=> 3-Deoxy-D-manno-octulosonyl-lipid IV(A) + CMP (R04658, EC 2.4.99.12). Catalysed by 3-deoxy-D-manno-octulosonic-acid transferase: LH86_05510.
8) 3-Deoxy-D-manno-octulosonyl-lipid IV(A) <=> KDO2-lipid IVA. 3-Deoxy-D-manno-octulosonyl-lipid IV(A) + CMP-3-deoxy-D-manno-octulosonate <=> KDO2-lipid IVA + CMP (R05074, EC 2.4.99.13). Catalysed by 3-deoxy-D-manno-octulosonic-acid transferase: LH86_05510.
9) KDO2-lipid IVA <=> Lauroyl-KDO2-lipid IV(A). Dodecanoyl-[acyl-carrier protein] + KDO2-lipid IVA <=> Lauroyl-KDO2-lipid IV(A) + Acyl-carrier protein (R05146, EC 2.3.1.241). Catalysed by Kdo2-lipid IVA lauroyltransferase/acyltransferase: LH86_12815.
10) Lauroyl-KDO2-lipid IV(A) <=> KDO2-lipid A. Tetradecanoyl-[acp] + Lauroyl-KDO2-lipid IV(A) <=> KDO2-lipid A + Acyl-carrier protein (R05075, EC 2.3.1.243). Catalysed by lauroyl-Kdo2-lipid IVA myristoyltransferase: LH86_18045.

Reaction sequence 11:
1) alpha-D-Glucose <=> alpha-D-Glucose 6-phosphate. ATP + alpha-D-Glucose <=> ADP + alpha-D-Glucose 6-phosphate (R01786, EC 2.7.1.2). Catalysed by glucokinase: glk (LH86_20700).
2) alpha-D-Glucose 6-phosphate <=> D-Fructose 6-phosphate. Reaction R13199 (pgi), as in step 9 of reaction sequence 6.
3) D-Fructose 6-phosphate <=> D-Fructose 1,6-bisphosphate. ATP + D-Fructose 6-phosphate <=> ADP + D-Fructose 1,6-bisphosphate (R00756, EC 2.7.1.11). Catalysed by 6-phosphofructokinase 1: LH86_05635; 6-phosphofructokinase 2: LH86_13790.
4) D-Fructose 1,6-bisphosphate <=> Glycerone phosphate + D-Glyceraldehyde 3-phosphate (R01068, EC 4.1.2.13). Catalysed by fructose-bisphosphate aldolase, class II: LH86_01790; fructose-bisphosphate aldolase, class I: LH86_19450.
5) Glycerone phosphate <=> D-Glyceraldehyde 3-phosphate. D-Glyceraldehyde 3-phosphate <=> Glycerone phosphate (R01015, EC 5.3.1.1). Catalysed by triosephosphate isomerase (TIM): LH86_05655.
6) D-Glyceraldehyde 3-phosphate <=> 3-Phospho-D-glyceroyl phosphate. D-Glyceraldehyde 3-phosphate + Orthophosphate + NAD+ <=> 3-Phospho-D-glyceroyl phosphate + NADH + H+ (R01061, EC 1.2.1.12). Catalysed by glyceraldehyde 3-phosphate dehydrogenase (phosphorylating): LH86_13580, LH86_17565.
7) 3-Phospho-D-glyceroyl phosphate <=> 3-Phospho-D-glycerate. ATP + 3-Phospho-D-glycerate <=> ADP + 3-Phospho-D-glyceroyl phosphate (R01512, EC 2.7.2.3). Catalysed by phosphoglycerate kinase: LH86_01795.
8) 3-Phospho-D-glycerate <=> 2-Phospho-D-glycerate. 2-Phospho-D-glycerate <=> 3-Phospho-D-glycerate (R01518, EC 5.4.2.11, 5.4.2.12). Catalysed by 2,3-bisphosphoglycerate-dependent phosphoglycerate mutase: gpmA (LH86_11230); 2,3-bisphosphoglycerate-independent phosphoglycerate mutase: LH86_05580; 2,3-bisphosphoglycerate-dependent phosphoglycerate mutase: LH86_08630.
9) 2-Phospho-D-glycerate <=> Phosphoenolpyruvate. 2-Phospho-D-glycerate <=> Phosphoenolpyruvate + H2O (R00658, EC 4.2.1.11). Catalysed by enolase 1/2/3: eno (LH86_01130), LH86_17285.
10) Phosphoenolpyruvate <=> Pyruvate. ATP + Pyruvate <=> ADP + Phosphoenolpyruvate (R00200, EC 2.7.1.40). Catalysed by pyruvate kinase: LH86_14005, LH86_18030.

Reaction sequence 12:
1) L-Aspartate <=> 4-Phospho-L-aspartate. ATP + L-Aspartate <=> ADP + 4-Phospho-L-aspartate (R00480, EC 2.7.2.4). Catalysed by aspartate kinase: LH86_06545; bifunctional aspartokinase / homoserine dehydrogenase 1: thrA (LH86_08685); bifunctional aspartokinase / homoserine dehydrogenase 2: metL (LH86_05745).
2) 4-Phospho-L-aspartate <=> L-Aspartate 4-semialdehyde. L-Aspartate 4-semialdehyde + Orthophosphate + NADP+ <=> 4-Phospho-L-aspartate + NADPH + H+ (R02291, EC 1.2.1.11). Catalysed by aspartate-semialdehyde dehydrogenase: LH86_03885.
3) L-Aspartate 4-semialdehyde <=> (2S,4S)-4-Hydroxy-2,3,4,5-tetrahydrodipicolinate. L-Aspartate 4-semialdehyde + Pyruvate <=> (2S,4S)-4-Hydroxy-2,3,4,5-tetrahydrodipicolinate + H2O (R10147, EC 4.3.3.7). Catalysed by 4-hydroxy-tetrahydrodipicolinate synthase: LH86_21015.
4) (2S,4S)-4-Hydroxy-2,3,4,5-tetrahydrodipicolinate <=> 2,3,4,5-Tetrahydrodipicolinate. 2,3,4,5-Tetrahydrodipicolinate + NAD+ + H2O <=> (2S,4S)-4-Hydroxy-2,3,4,5-tetrahydrodipicolinate + NADH + H+ (R04198, EC 1.17.1.8). Catalysed by 4-hydroxy-tetrahydrodipicolinate reductase: LH86_08790. Alternatively: 2,3,4,5-Tetrahydrodipicolinate + NADP+ + H2O <=> (2S,4S)-4-Hydroxy-2,3,4,5-tetrahydrodipicolinate + NADPH + H+ (R04199, EC 1.17.1.8). Catalysed by 4-hydroxy-tetrahydrodipicolinate reductase: LH86_08790.
5) 2,3,4,5-Tetrahydrodipicolinate <=> N-Succinyl-2-L-amino-6-oxoheptanedioate. Succinyl-CoA + 2,3,4,5-Tetrahydrodipicolinate + H2O <=> CoA + N-Succinyl-2-L-amino-6-oxoheptanedioate (R04365, EC 2.3.1.117). Catalysed by 2,3,4,5-tetrahydropyridine-2,6-dicarboxylate N-succinyltransferase: dapD (LH86_09310).
6) N-Succinyl-2-L-amino-6-oxoheptanedioate <=> N-Succinyl-LL-2,6-diaminoheptanedioate. N-Succinyl-LL-2,6-diaminoheptanedioate + 2-Oxoglutarate <=> N-Succinyl-2-L-amino-6-oxoheptanedioate + L-Glutamate (R04475, EC 2.6.1.17). Catalysed by acetylornithine/N-succinyldiaminopimelate aminotransferase: argD (LH86_03575).
7) N-Succinyl-LL-2,6-diaminoheptanedioate <=> LL-2,6-Diaminoheptanedioate. N-Succinyl-LL-2,6-diaminoheptanedioate + H2O <=> Succinate + LL-2,6-Diaminoheptanedioate (R02734, EC 3.5.1.18). Catalysed by succinyl-diaminopimelate desuccinylase: LH86_16380, LH86_20980.
8) LL-2,6-Diaminoheptanedioate <=> meso-2,6-Diaminoheptanedioate (R02735, EC 5.1.1.7). Catalysed by diaminopimelate epimerase: dapF (LH86_06055).
9) meso-2,6-Diaminoheptanedioate <=> L-Lysine. meso-2,6-Diaminoheptanedioate <=> L-Lysine + CO2 (R00451, EC 4.1.1.20). Catalysed by diaminopimelate decarboxylase: LH86_01400.

Reaction sequence 13 (genes listed for only part of it):
1) L-Aspartate <=> 4-Phospho-L-aspartate. Reaction R00480 (LH86_06545, thrA, metL), as in step 1 of reaction sequence 12.
2) 4-Phospho-L-aspartate <=> L-Aspartate 4-semialdehyde. Reaction R02291 (LH86_03885), as in step 2 of reaction sequence 12.
3) L-Aspartate 4-semialdehyde <=> L-Homoserine. L-Homoserine + NAD+ <=> L-Aspartate 4-semialdehyde + NADH + H+ (R01773, EC 1.1.1.3). Catalysed by bifunctional aspartokinase / homoserine dehydrogenase 1: thrA; bifunctional aspartokinase / homoserine dehydrogenase 2: metL. Alternatively: L-Homoserine + NADP+ <=> L-Aspartate 4-semialdehyde + NADPH + H+ (R01775, EC 1.1.1.3). Catalysed by bifunctional aspartokinase / homoserine dehydrogenase 1: thrA; bifunctional aspartokinase / homoserine dehydrogenase 2: metL.
4) L-Homoserine <=> O-Succinyl-L-homoserine. Succinyl-CoA + L-Homoserine <=> CoA + O-Succinyl-L-homoserine (R01777, EC 2.3.1.46). Catalysed by homoserine O-acetyltransferase/O-succinyltransferase: LH86_00575; homoserine O-succinyltransferase/O-acetyltransferase: LH86_06460.
5) O-Succinyl-L-homoserine <=> L-Cystathionine. O-Succinyl-L-homoserine + L-Cysteine <=> L-Cystathionine + Succinate (R03260, EC 2.5.1.48). Catalysed by cystathionine gamma-synthase: LH86_05740.
6) From the product of step 3: L-Homoserine <=> O-Phospho-L-homoserine. ATP + L-Homoserine <=> ADP + O-Phospho-L-homoserine (R01771, EC 2.7.1.39). Catalysed by homoserine kinase: LH86_08690.
7) O-Phospho-L-homoserine <=> L-Cystathionine. Reaction R13363. No gene is listed for this step.
8) L-Cystathionine <=> L-Homocysteine. L-Cystathionine + H2O <=> L-Homocysteine + Ammonia + Pyruvate (R01286, EC 4.4.1.13). Catalysed by cysteine-S-conjugate beta-lyase: LH86_02075, LH86_02335; cysteine-S-conjugate beta-lyase: LH86_14330, LH86_18135.
9) L-Homocysteine <=> L-Methionine. 5-Methyltetrahydrofolate + L-Homocysteine <=> Tetrahydrofolate + L-Methionine (R00946, EC 2.1.1.13). Catalysed by 5-methyltetrahydrofolate--homocysteine methyltransferase: metH (LH86_06485). Alternatively: 5-Methyltetrahydropteroyltri-L-glutamate + L-Homocysteine <=> Tetrahydropteroyltri-L-glutamate + L-Methionine (R04405, EC 2.1.1.14). Catalysed by 5-methyltetrahydropteroyltriglutamate--homocysteine methyltransferase: LH86_06135, LH86_14750.

Reaction sequence 14:
1) Malonyl-[acyl-carrier protein] <=> Malonyl-[acp] methyl ester. S-Adenosyl-L-methionine + Malonyl-[acyl-carrier protein] <=> S-Adenosyl-L-homocysteine + Malonyl-[acp] methyl ester (R09543, EC 2.1.1.197). Catalysed by malonyl-CoA O-methyltransferase: LH86_11325.
2) Malonyl-[acp] methyl ester <=> 3-Ketoglutaryl-[acp] methyl ester. Malonyl-[acp] methyl ester + Malonyl-[acyl-carrier protein] <=> 3-Ketoglutaryl-[acp] methyl ester + CO2 + Acyl-carrier protein (R10115, EC 2.3.1.179, 2.3.1.41). Catalysed by 3-oxoacyl-[acyl-carrier-protein] synthase I: LH86_20425; 3-oxoacyl-[acyl-carrier-protein] synthase II: LH86_01515, LH86_13030.
3) 3-Ketoglutaryl-[acp] methyl ester <=> 3-Hydroxyglutaryl-[acp] methyl ester. 3-Ketoglutaryl-[acp] methyl ester + NADPH + H+ <=> 3-Hydroxyglutaryl-[acp] methyl ester + NADP+ (R10116, EC 1.1.1.100). Catalysed by 3-oxoacyl-[acyl-carrier protein] reductase: fabG, LH86_16110.
4) 3-Hydroxyglutaryl-[acp] methyl ester <=> Enoylglutaryl-[acp] methyl ester. 3-Hydroxyglutaryl-[acp] methyl ester <=> Enoylglutaryl-[acp] methyl ester + H2O (R10117, EC 4.2.1.59). Catalysed by 3-hydroxyacyl-[acyl-carrier-protein] dehydratase: LH86_09380.
5) Enoylglutaryl-[acp] methyl ester <=> Glutaryl-[acp] methyl ester. Enoylglutaryl-[acp] methyl ester + NADPH + H+ <=> Glutaryl-[acp] methyl ester + NADP+ (R10118, EC 1.3.1.10). Catalysed by enoyl-[acyl-carrier protein] reductase I: LH86_16845.
6) Glutaryl-[acp] methyl ester <=> 3-Ketopimeloyl-[acp] methyl ester. Glutaryl-[acp] methyl ester + Malonyl-[acyl-carrier protein] <=> 3-Ketopimeloyl-[acp] methyl ester + CO2 + Acyl-carrier protein (R10119, EC 2.3.1.179, 2.3.1.41). Catalysed by 3-oxoacyl-[acyl-carrier-protein] synthase I: LH86_20425; 3-oxoacyl-[acyl-carrier-protein] synthase II: LH86_01515, LH86_13030.
7) 3-Ketopimeloyl-[acp] methyl ester <=> 3-Hydroxypimeloyl-[acp] methyl ester. 3-Ketopimeloyl-[acp] methyl ester + NADPH + H+ <=> 3-Hydroxypimeloyl-[acp] methyl ester + NADP+ (R10120, EC 1.1.1.100). Catalysed by 3-oxoacyl-[acyl-carrier protein] reductase: fabG, LH86_16110.
8) 3-Hydroxypimeloyl-[acp] methyl ester <=> Enoylpimeloyl-[acp] methyl ester. 3-Hydroxypimeloyl-[acp] methyl ester <=> Enoylpimeloyl-[acp] methyl ester + H2O (R10121, EC 4.2.1.59). Catalysed by 3-hydroxyacyl-[acyl-carrier-protein] dehydratase: LH86_09380.
9) Enoylpimeloyl-[acp] methyl ester <=> Pimeloyl-[acyl-carrier protein] methyl ester. Enoylpimeloyl-[acp] methyl ester + NADPH + H+ <=> Pimeloyl-[acyl-carrier protein] methyl ester + NADP+ (R10122, EC 1.3.1.10). Catalysed by enoyl-[acyl-carrier protein] reductase I: LH86_16845.
10) Pimeloyl-[acyl-carrier protein] methyl ester <=> Pimeloyl-[acyl-carrier protein]. Pimeloyl-[acyl-carrier protein] methyl ester + H2O <=> Pimeloyl-[acyl-carrier protein] + Methanol (R09725, EC 3.1.1.85). Catalysed by pimeloyl-[acyl-carrier protein] methyl ester esterase: LH86_03810.

Reaction sequence 15:
1) GTP <=> 2,5-Diamino-6-(5-phospho-D-ribosylamino)pyrimidin-4(3H)-one. GTP + 4 H2O <=> Formate + 2,5-Diamino-6-(5-phospho-D-ribosylamino)pyrimidin-4(3H)-one + 2 Orthophosphate (R00425, EC 3.5.4.25). Catalysed by GTP cyclohydrolase II: ribA (LH86_16935).
2) 2,5-Diamino-6-(5-phospho-D-ribosylamino)pyrimidin-4(3H)-one <=> 5-Amino-6-(5'-phosphoribosylamino)uracil. 2,5-Diamino-6-(5-phospho-D-ribosylamino)pyrimidin-4(3H)-one + H2O <=> 5-Amino-6-(5'-phosphoribosylamino)uracil + Ammonia (R03459, EC 3.5.4.26). Catalysed by diaminohydroxyphosphoribosylaminopyrimidine deaminase / 5-amino-6-(5-phosphoribosylamino)uracil reductase: ribD (LH86_10215).
3) 5-Amino-6-(5'-phosphoribosylamino)uracil <=> 5-Amino-6-(5'-phospho-D-ribitylamino)uracil. 5-Amino-6-(5'-phospho-D-ribitylamino)uracil + NADP+ <=> 5-Amino-6-(5'-phosphoribosylamino)uracil + NADPH + H+ (R03458, EC 1.1.1.193). Catalysed by diaminohydroxyphosphoribosylaminopyrimidine deaminase / 5-amino-6-(5-phosphoribosylamino)uracil reductase: ribD.
4) 5-Amino-6-(5'-phospho-D-ribitylamino)uracil <=> 5-Amino-6-(1-D-ribitylamino)uracil. 5-Amino-6-(5'-phospho-D-ribitylamino)uracil + H2O <=> 5-Amino-6-(1-D-ribitylamino)uracil + Orthophosphate (R07280, EC 3.1.3.104). Catalysed by FMN hydrolase / 5-amino-6-(5-phospho-D-ribitylamino)uracil phosphatase: LH86_11845; FMN hydrolase / 5-amino-6-(5-phospho-D-ribitylamino)uracil phosphatase: LH86_06070.
5) New starting compound: D-Ribulose 5-phosphate <=> L-3,4-Dihydroxybutan-2-one 4-phosphate. D-Ribulose 5-phosphate <=> L-3,4-Dihydroxybutan-2-one 4-phosphate + Formate (R07281, EC 4.1.99.12). Catalysed by 3,4-dihydroxy 2-butanone 4-phosphate synthase: ribB (LH86_02215).
6) 5-Amino-6-(1-D-ribitylamino)uracil + L-3,4-Dihydroxybutan-2-one 4-phosphate <=> 6,7-Dimethyl-8-(D-ribityl)lumazine. 5-Amino-6-(1-D-ribitylamino)uracil + L-3,4-Dihydroxybutan-2-one 4-phosphate <=> 6,7-Dimethyl-8-(D-ribityl)lumazine + 2 H2O + Orthophosphate (R04457, EC 2.5.1.78). Catalysed by 6,7-dimethyl-8-ribityllumazine synthase: ribH (LH86_10220).
7) 6,7-Dimethyl-8-(D-ribityl)lumazine <=> Riboflavin. 2 6,7-Dimethyl-8-(D-ribityl)lumazine <=> Riboflavin + 5-Amino-6-(1-D-ribitylamino)uracil (R00066, EC 2.5.1.9). Catalysed by riboflavin synthase: LH86_14055.
8) Riboflavin <=> FMN. ATP + Riboflavin <=> ADP + FMN (R00549, EC 2.7.1.26). Catalysed by riboflavin kinase / FMN adenylyltransferase: LH86_08760.
9) FMN <=> FAD. ATP + FMN <=> Diphosphate + FAD (R00161, EC 2.7.7.2). Catalysed by riboflavin kinase / FMN adenylyltransferase: LH86_08760.

Reaction sequence 16:
1) Chorismate <=> Isochorismate (R01717, EC 5.4.4.2). Catalysed by menaquinone-specific isochorismate synthase: LH86_20115.
2) Isochorismate <=> 2-Succinyl-5-enolpyruvyl-6-hydroxy-3-cyclohexene-1-carboxylate. Isochorismate + 2-Oxoglutarate <=> 2-Succinyl-5-enolpyruvyl-6-hydroxy-3-cyclohexene-1-carboxylate + CO2 (R08165, EC 2.2.1.9). Catalysed by 2-succinyl-5-enolpyruvyl-6-hydroxy-3-cyclohexene-1-carboxylate synthase: LH86_20110.
3) 2-Succinyl-5-enolpyruvyl-6-hydroxy-3-cyclohexene-1-carboxylate <=> (1R,6R)-6-Hydroxy-2-succinylcyclohexa-2,4-diene-1-carboxylate. 2-Succinyl-5-enolpyruvyl-6-hydroxy-3-cyclohexene-1-carboxylate <=> (1R,6R)-6-Hydroxy-2-succinylcyclohexa-2,4-diene-1-carboxylate + Pyruvate (R08166, EC 4.2.99.20). Catalysed by 2-succinyl-6-hydroxy-2,4-cyclohexadiene-1-carboxylate synthase: LH86_20105.
4) (1R,6R)-6-Hydroxy-2-succinylcyclohexa-2,4-diene-1-carboxylate <=> 2-Succinylbenzoate. 2-Succinylbenzoate + H2O <=> (1R,6R)-6-Hydroxy-2-succinylcyclohexa-2,4-diene-1-carboxylate (R04031, EC 4.2.1.113). Catalysed by o-succinylbenzoate synthase: LH86_20095.
5) 2-Succinylbenzoate <=> 2-Succinylbenzoyl-CoA. ATP + 2-Succinylbenzoate + CoA <=> AMP + Diphosphate + 2-Succinylbenzoyl-CoA (R04030, EC 6.2.1.26). Catalysed by o-succinylbenzoate---CoA ligase: LH86_20090.
6) 2-Succinylbenzoyl-CoA <=> 1,4-Dihydroxy-2-naphthoyl-CoA. 2-Succinylbenzoyl-CoA <=> 1,4-Dihydroxy-2-naphthoyl-CoA + H2O (R07263, EC 4.1.3.36). Catalysed by naphthoate synthase: LH86_20100.
7) 1,4-Dihydroxy-2-naphthoyl-CoA <=> 1,4-Dihydroxy-2-naphthoate. 1,4-Dihydroxy-2-naphthoyl-CoA + H2O <=> 1,4-Dihydroxy-2-naphthoate + CoA (R07262, EC 3.1.2.28). Catalysed by 1,4-dihydroxy-2-naphthoyl-CoA hydrolase: LH86_13950.
8) 1,4-Dihydroxy-2-naphthoate + all-trans-Polyprenyl diphosphate <=> Demethylmenaquinol. all-trans-Polyprenyl diphosphate + 1,4-Dihydroxy-2-naphthoate <=> Demethylmenaquinol + Diphosphate + CO2 (R10757, EC 2.5.1.74). Catalysed by 1,4-dihydroxy-2-naphthoate polyprenyltransferase: LH86_05700.
9) Demethylmenaquinol <=> Menaquinol. Demethylmenaquinol + S-Adenosyl-L-methionine <=> Menaquinol + S-Adenosyl-L-homocysteine (R09736, EC 2.1.1.163). Catalysed by demethylmenaquinone methyltransferase / 2-methoxy-6-polyprenyl-1,4-benzoquinol methylase: ubiE (LH86_06155).

Reaction sequence 17:
1) Chorismate <=> 4-Hydroxybenzoate. 4-Hydroxybenzoate + Pyruvate <=> Chorismate (R01302, EC 4.1.3.40). Catalysed by chorismate lyase: ubiC (LH86_06610).
2) 4-Hydroxybenzoate + all-trans-Polyprenyl diphosphate <=> 4-Hydroxy-3-polyprenylbenzoate. all-trans-Polyprenyl diphosphate + 4-Hydroxybenzoate <=> 4-Hydroxy-3-polyprenylbenzoate + Diphosphate (R05000, EC 2.5.1.39). Catalysed by 4-hydroxybenzoate polyprenyltransferase: ubiA (LH86_06615).
3) 4-Hydroxy-3-polyprenylbenzoate <=> 2-Polyprenylphenol. 2-Polyprenylphenol + CO2 <=> 4-Hydroxy-3-polyprenylbenzoate (R04985, EC 4.1.1.98). Catalysed by 4-hydroxy-3-polyprenylbenzoate decarboxylase: LH86_06200; flavin prenyltransferase: LH86_20355.
4) 2-Polyprenylphenol <=> 2-Polyprenyl-6-hydroxyphenol. 2-Polyprenylphenol + NADPH + H+ + Oxygen <=> 2-Polyprenyl-6-hydroxyphenol + NADP+ + H2O (R08768, EC 1.14.13.240). Catalysed by 2-polyprenylphenol 6-hydroxylase: LH86_01705.
5) 2-Polyprenyl-6-hydroxyphenol <=> 2-Polyprenyl-6-methoxyphenol. 2-Polyprenyl-6-hydroxyphenol + S-Adenosyl-L-methionine <=> 2-Polyprenyl-6-methoxyphenol + S-Adenosyl-L-homocysteine (R08769, EC 2.1.1.222). Catalysed by 2-polyprenyl-6-hydroxyphenyl methylase / 3-demethylubiquinone-9 3-methyltransferase: LH86_20030.

This pathway is Metabolic pathways - Cedecea neteri ND14a.
KEGG pathway cen01100
